Generated by homology with MetaCyc database (JunGeng/Microbiota-D3): cob(II)yrinate a,c-diamide biosynthesis I (early cobalt insertion)
Organism: Haemophilus parainfluenzae ATCC 33392
3 reactions and 1 gene.

- S-Adenosyl-L-methionine + uroporphyrinogen-III => S-adenosyl-L-homocysteine + precorrin-1 + H+ in the system. uroporphyrinogen-III C-methyltransferase;uroporphyrin-III (C2)-methyltransferase;S-adenosyl-L-methionine:uroporphyrinogen-III C-methyltransferase;uroporphyrinogen-III (C2)-methyltransferase, encoded by cysG. Rhea 19090; KEGG R07237.
- precorrin-1 + S-Adenosyl-L-methionine => S-adenosyl-L-homocysteine + precorrin-2 in the system. uroporphyrinogen-III (C7)-methyltransferase;uroporphyrin-III (C7)-methyltransferase;precorrin-1 C-methyltransferase;S-adenosyl-L-methionine:precorrin-1 C-methyltransferase, encoded by cysG. Rhea 21973; KEGG R07238.
- precorrin-2 + NAD+ => NADH + 2 H+ + sirohydrochlorin in the system. precorrin-2 dehydrogenase (EC 1.3.1.76), encoded by cysG. Rhea 15613; KEGG R03947.